Transport reactions in Homo sapiens (part 18 of 22)
Subsystem of Generic genome-scale metabolic model of Homo sapiens (QuantitativeBiology/ai-hackathon-humangem), a genome-scale metabolic model of Homo sapiens. It holds 4018 reactions and 538 genes.

- H+ [extracellular] + Glycyl-Lysyl-Cysteine [extracellular] <=> H+ [cytosol] + Glycyl-Lysyl-Cysteine [cytosol]. Transport of GlyLysCys, Extracellular, encoded by SLC15A1 or SLC15A2.
- H+ [extracellular] + Glycyl-Lysyl-Phenylalanine [extracellular] <=> H+ [cytosol] + Glycyl-Lysyl-Phenylalanine [cytosol]. Transport of GlyLysPhe, Extracellular, encoded by SLC15A1 or SLC15A2.
- H+ [extracellular] + Glycyl-Tyrosyl-Lysine [extracellular] <=> H+ [cytosol] + Glycyl-Tyrosyl-Lysine [cytosol]. Transport of GlyTyrLys, Extracellular, encoded by SLC15A1 or SLC15A2.
- H+ [extracellular] + Glycyl-Valyl-Histidine [extracellular] <=> H+ [cytosol] + Glycyl-Valyl-Histidine [cytosol]. Transport of GlyValHis, Extracellular, encoded by SLC15A1 or SLC15A2.
- H+ [extracellular] + Histidyl-Arginyl-Cysteine [extracellular] <=> H+ [cytosol] + Histidyl-Arginyl-Cysteine [cytosol]. Transport of HisArgCys, Extracellular, encoded by SLC15A1 or SLC15A2.
- H+ [extracellular] + Histidyl-Arginyl-Serine [extracellular] <=> H+ [cytosol] + Histidyl-Arginyl-Serine [cytosol]. Transport of HisArgSer, Extracellular, encoded by SLC15A1 or SLC15A2.
- H+ [extracellular] + Histidyl-Aspartate [extracellular] <=> H+ [cytosol] + Histidyl-Aspartate [cytosol]. Transport of HisAsp, Extracellular, encoded by SLC15A1 or SLC15A2.
- H+ [extracellular] + Histidyl-Cystyl-Cysteine [extracellular] <=> H+ [cytosol] + Histidyl-Cystyl-Cysteine [cytosol]. Transport of HisCysCys, Extracellular, encoded by SLC15A1 or SLC15A2.
- H+ [extracellular] + Histidyl-Glutaminyl-Alanine [extracellular] <=> H+ [cytosol] + Histidyl-Glutaminyl-Alanine [cytosol]. Transport of HisGlnAla, Extracellular, encoded by SLC15A1 or SLC15A2.
- H+ [extracellular] + Histidyl-Glutamate [extracellular] <=> H+ [cytosol] + Histidyl-Glutamate [cytosol]. Transport of HisGlu, Extracellular, encoded by SLC15A1 or SLC15A2.
- H+ [extracellular] + Histidyl-Glutamyl-Glutamine [extracellular] <=> H+ [cytosol] + Histidyl-Glutamyl-Glutamine [cytosol]. Transport of HisGluGln, Extracellular, encoded by SLC15A1 or SLC15A2.
- H+ [extracellular] + Histidyl-Glycyl-Lysine [extracellular] <=> H+ [cytosol] + Histidyl-Glycyl-Lysine [cytosol]. Transport of HisGlyLys, Extracellular, encoded by SLC15A1 or SLC15A2.
- H+ [extracellular] + Histidyl-Histidyl-Lysine [extracellular] <=> H+ [cytosol] + Histidyl-Histidyl-Lysine [cytosol]. Transport of HisHisLys, Extracellular, encoded by SLC15A1 or SLC15A2.
- H+ [extracellular] + Histidyl-Lysyl-Alanine [extracellular] <=> H+ [cytosol] + Histidyl-Lysyl-Alanine [cytosol]. Transport of HisLysAla, Extracellular, encoded by SLC15A1 or SLC15A2.
- H+ [extracellular] + Histidyl-Lysyl-Glutamate [extracellular] <=> H+ [cytosol] + Histidyl-Lysyl-Glutamate [cytosol]. Transport of HisLysGlu, Extracellular, encoded by SLC15A1 or SLC15A2.
- H+ [extracellular] + Histidyl-Lysyl-Isoleucine [extracellular] <=> H+ [cytosol] + Histidyl-Lysyl-Isoleucine [cytosol]. Transport of HisLysIle, Extracellular, encoded by SLC15A1 or SLC15A2.
- H+ [extracellular] + Histidyl-Lysyl-Threonine [extracellular] <=> H+ [cytosol] + Histidyl-Lysyl-Threonine [cytosol]. Transport of HisLysThr, Extracellular, encoded by SLC15A1 or SLC15A2.
- H+ [extracellular] + Histidyl-Lysyl-Valine [extracellular] <=> H+ [cytosol] + Histidyl-Lysyl-Valine [cytosol]. Transport of HisLysVal, Extracellular, encoded by SLC15A1 or SLC15A2.
- H+ [extracellular] + Histidyl-Methionine [extracellular] <=> H+ [cytosol] + Histidyl-Methionine [cytosol]. Transport of HisMet, Extracellular, encoded by SLC15A1 or SLC15A2.
- H+ [extracellular] + Histidyl-Methionyl-Glutamine [extracellular] <=> H+ [cytosol] + Histidyl-Methionyl-Glutamine [cytosol]. Transport of HisMetGln, Extracellular, encoded by SLC15A1 or SLC15A2.
- H+ [extracellular] + Histidyl-Phenylalanyl-Arginine [extracellular] <=> H+ [cytosol] + Histidyl-Phenylalanyl-Arginine [cytosol]. Transport of HisPheArg, Extracellular, encoded by SLC15A1 or SLC15A2.
- H+ [extracellular] + Histidyl-Prolyl-Lysine [extracellular] <=> H+ [cytosol] + Histidyl-Prolyl-Lysine [cytosol]. Transport of HisProLys, Extracellular, encoded by SLC15A1 or SLC15A2.
- H+ [extracellular] + Histidyl-Tryptophanyl-Histidine [extracellular] <=> H+ [cytosol] + Histidyl-Tryptophanyl-Histidine [cytosol]. Transport of HisTrpHis, Extracellular, encoded by SLC15A1 or SLC15A2.
- H+ [extracellular] + Isoleucyl-Arginyl-Isoleucine [extracellular] <=> H+ [cytosol] + Isoleucyl-Arginyl-Isoleucine [cytosol]. Transport of IleArgIle, Extracellular, encoded by SLC15A1 or SLC15A2.
- H+ [extracellular] + Isoleucyl-Asparaginyl-Histidine [extracellular] <=> H+ [cytosol] + Isoleucyl-Asparaginyl-Histidine [cytosol]. Transport of IleAsnHis, Extracellular, encoded by SLC15A1 or SLC15A2.
- H+ [extracellular] + Isolecyl-Aspartate [extracellular] <=> H+ [cytosol] + Isolecyl-Aspartate [cytosol]. Transport of IleAsp, Extracellular, encoded by SLC15A1 or SLC15A2.
- H+ [extracellular] + Isolecyl-Glutaminyl-Glutamate [extracellular] <=> H+ [cytosol] + Isolecyl-Glutaminyl-Glutamate [cytosol]. Transport of IleGlnGlu, Extracellular, encoded by SLC15A1 or SLC15A2.
- H+ [extracellular] + Isolecyl-Glycyl-Arginine [extracellular] <=> H+ [cytosol] + Isolecyl-Glycyl-Arginine [cytosol]. Transport of IleGlyArg, Extracellular, encoded by SLC15A1 or SLC15A2.
- H+ [extracellular] + Isolecyl-Prolyl-Lysine [extracellular] <=> H+ [cytosol] + Isolecyl-Prolyl-Lysine [cytosol]. Transport of IleProLys, Extracellular, encoded by SLC15A1 or SLC15A2.
- H+ [extracellular] + Isolecyl-Seryl-Arginine [extracellular] <=> H+ [cytosol] + Isolecyl-Seryl-Arginine [cytosol]. Transport of IleSerArg, Extracellular, encoded by SLC15A1 or SLC15A2.
- H+ [extracellular] + Isolecyl-Tryptophanyl-Tyrosine [extracellular] <=> H+ [cytosol] + Isolecyl-Tryptophanyl-Tyrosine [cytosol]. Transport of IleTrpTyr, Extracellular, encoded by SLC15A1 or SLC15A2.
- H+ [extracellular] + Leucyl-Alanyl-Arginine [extracellular] <=> H+ [cytosol] + Leucyl-Alanyl-Arginine [cytosol]. Transport of LeuAlaArg, Extracellular, encoded by SLC15A1 or SLC15A2.
- H+ [extracellular] + Leucyl-Asparaginyl-Aspartate [extracellular] <=> H+ [cytosol] + Leucyl-Asparaginyl-Aspartate [cytosol]. Transport of LeuAsnAsp, Extracellular, encoded by SLC15A1 or SLC15A2.
- H+ [extracellular] + Leucyl-Aspartyl-Lysine [extracellular] <=> H+ [cytosol] + Leucyl-Aspartyl-Lysine [cytosol]. Transport of LeuAspLys, Extracellular, encoded by SLC15A1 or SLC15A2.
- H+ [extracellular] + Leucyl-Leucyl-Tryptophan [extracellular] <=> H+ [cytosol] + Leucyl-Leucyl-Tryptophan [cytosol]. Transport of LeuLeuTrp, Extracellular, encoded by SLC15A1 or SLC15A2.
- H+ [extracellular] + Leucyl-Proline [extracellular] <=> H+ [cytosol] + Leucyl-Proline [cytosol]. Transport of LeuPro, Extracellular, encoded by SLC15A1 or SLC15A2.
- H+ [extracellular] + Leucyl-Prolyl-Arginine [extracellular] <=> H+ [cytosol] + Leucyl-Prolyl-Arginine [cytosol]. Transport of LeuProArg, Extracellular, encoded by SLC15A1 or SLC15A2.
- H+ [extracellular] + Leucyl-Seryl-Tryptophan [extracellular] <=> H+ [cytosol] + Leucyl-Seryl-Tryptophan [cytosol]. Transport of LeuSerTrp, Extracellular, encoded by SLC15A1 or SLC15A2.
- H+ [extracellular] + Leucyl-Tryptophan [extracellular] <=> H+ [cytosol] + Leucyl-Tryptophan [cytosol]. Transport of LeuTrp, Extracellular, encoded by SLC15A1 or SLC15A2.
- H+ [extracellular] + Leucyl-Tryptophanyl-Arginine [extracellular] <=> H+ [cytosol] + Leucyl-Tryptophanyl-Arginine [cytosol]. Transport of LeuTrpArg, Extracellular, encoded by SLC15A1 or SLC15A2.
- H+ [extracellular] + Leucyl-Tyrosyl-Tyrosine [extracellular] <=> H+ [cytosol] + Leucyl-Tyrosyl-Tyrosine [cytosol]. Transport of Leutyrtyr, Extracellular, encoded by SLC15A1 or SLC15A2.
- H+ [extracellular] + Leucyl-Valine [extracellular] <=> H+ [cytosol] + Leucyl-Valine [cytosol]. Transport of LeuVal, Extracellular, encoded by SLC15A1 or SLC15A2.
- H+ [extracellular] + Lysyl-Arginyl-Leucine [extracellular] <=> H+ [cytosol] + Lysyl-Arginyl-Leucine [cytosol]. Transport of LysArgLeu, Extracellular, encoded by SLC15A1 or SLC15A2.
- H+ [extracellular] + Lysyl-Cysteinyl-Histidine [extracellular] <=> H+ [cytosol] + Lysyl-Cysteinyl-Histidine [cytosol]. Transport of LysCysHis, Extracellular, encoded by SLC15A1 or SLC15A2.
- H+ [extracellular] + Lysyl-Glutaminyl-Phenylalanine [extracellular] <=> H+ [cytosol] + Lysyl-Glutaminyl-Phenylalanine [cytosol]. Transport of LysGlnPhe, Extracellular, encoded by SLC15A1 or SLC15A2.
- H+ [extracellular] + Lysyl-Glutamyl-Glutamate [extracellular] <=> H+ [cytosol] + Lysyl-Glutamyl-Glutamate [cytosol]. Transport of LysGluGlu, Extracellular, encoded by SLC15A1 or SLC15A2.
- H+ [extracellular] + Lysyl-Lysyl-Lysine [extracellular] <=> H+ [cytosol] + Lysyl-Lysyl-Lysine [cytosol]. Transport of LysLysLys, Extracellular, encoded by SLC15A1 or SLC15A2.
- H+ [extracellular] + Lysyl-Phenylalanyl-Isoleucine [extracellular] <=> H+ [cytosol] + Lysyl-Phenylalanyl-Isoleucine [cytosol]. Transport of LysPheIle, Extracellular, encoded by SLC15A1 or SLC15A2.
- H+ [extracellular] + Lysyl-Tryptophanyl-Arginine [extracellular] <=> H+ [cytosol] + Lysyl-Tryptophanyl-Arginine [cytosol]. Transport of LysTrpArg, Extracellular, encoded by SLC15A1 or SLC15A2.
- H+ [extracellular] + Lysyl-Tyrosyl-Isoleucine [extracellular] <=> H+ [cytosol] + Lysyl-Tyrosyl-Isoleucine [cytosol]. Transport of LysTyrIle, Extracellular, encoded by SLC15A1 or SLC15A2.
- H+ [extracellular] + Lysyl-Valyl-Phenylalanine [extracellular] <=> H+ [cytosol] + Lysyl-Valyl-Phenylalanine [cytosol]. Transport of LysValPhe, Extracellular, encoded by SLC15A1 or SLC15A2.
- H+ [extracellular] + Lysyl-Valyl-Tryptophan [extracellular] <=> H+ [cytosol] + Lysyl-Valyl-Tryptophan [cytosol]. Transport of LysValTrp, Extracellular, encoded by SLC15A1 or SLC15A2.
- H+ [extracellular] + Methionyl-Arginyl-Leucine [extracellular] <=> H+ [cytosol] + Methionyl-Arginyl-Leucine [cytosol]. Transport of MetArgLeu, Extracellular, encoded by SLC15A1 or SLC15A2.
- H+ [extracellular] + Methionyl-Asparaginyl-Tyrosine [extracellular] <=> H+ [cytosol] + Methionyl-Asparaginyl-Tyrosine [cytosol]. Transport of MetAsnTyr, Extracellular, encoded by SLC15A1 or SLC15A2.
- H+ [extracellular] + Methionyl-Glutaminyl-Tyrosine [extracellular] <=> H+ [cytosol] + Methionyl-Glutaminyl-Tyrosine [cytosol]. Transport of MetGlnTyr, Extracellular, encoded by SLC15A1 or SLC15A2.
- H+ [extracellular] + Methionyl-Glycyl-Arginine [extracellular] <=> H+ [cytosol] + Methionyl-Glycyl-Arginine [cytosol]. Transport of MetGlyArg, Extracellular, encoded by SLC15A1 or SLC15A2.
- H+ [extracellular] + Methionyl-Histidyl-Lysine [extracellular] <=> H+ [cytosol] + Methionyl-Histidyl-Lysine [cytosol]. Transport of MetHisLys, Extracellular, encoded by SLC15A1 or SLC15A2.
- H+ [extracellular] + Methionyl-Methionyl-Isoleucine [extracellular] <=> H+ [cytosol] + Methionyl-Methionyl-Isoleucine [cytosol]. Transport of MetMetIle, Extracellular, encoded by SLC15A1 or SLC15A2.
- H+ [extracellular] + Methionyl-Phenylalanyl-Arginine [extracellular] <=> H+ [cytosol] + Methionyl-Phenylalanyl-Arginine [cytosol]. Transport of MetPheArg, Extracellular, encoded by SLC15A1 or SLC15A2.
- H+ [extracellular] + Methionyl-Tryptophanyl-Phenylalanine [extracellular] <=> H+ [cytosol] + Methionyl-Tryptophanyl-Phenylalanine [cytosol]. Transport of MetTrpPhe, Extracellular, encoded by SLC15A1 or SLC15A2.
- H+ [extracellular] + Phenylalanyl-Asparaginyl-Methionine [extracellular] <=> H+ [cytosol] + Phenylalanyl-Asparaginyl-Methionine [cytosol]. Transport of PheAsnMet, Extracellular, encoded by SLC15A1 or SLC15A2.
- H+ [extracellular] + Phenylalanyl-Aspartate [extracellular] <=> H+ [cytosol] + Phenylalanyl-Aspartate [cytosol]. Transport of PheAsp, Extracellular, encoded by SLC15A1 or SLC15A2.
- H+ [extracellular] + Phenylalanyl-Glutaminyl-Phenylalanine [extracellular] <=> H+ [cytosol] + Phenylalanyl-Glutaminyl-Phenylalanine [cytosol]. Transport of PheGlnPhe, Extracellular, encoded by SLC15A1 or SLC15A2.
- H+ [extracellular] + Phenylalanyl-Leucine [extracellular] <=> H+ [cytosol] + Phenylalanyl-Leucine [cytosol]. Transport of PheLeu, Extracellular, encoded by SLC15A1 or SLC15A2.
- H+ [extracellular] + Phenylalanyl-Leucyl-Aspartate [extracellular] <=> H+ [cytosol] + Phenylalanyl-Leucyl-Aspartate [cytosol]. Transport of PheLeuAsp, Extracellular, encoded by SLC15A1 or SLC15A2.
- H+ [extracellular] + Phenylalanyl-Leucyl-Histidine [extracellular] <=> H+ [cytosol] + Phenylalanyl-Leucyl-Histidine [cytosol]. Transport of PheLeuHis, Extracellular, encoded by SLC15A1 or SLC15A2.
- H+ [extracellular] + Phenylalanyl-Lysyl-Alanine [extracellular] <=> H+ [cytosol] + Phenylalanyl-Lysyl-Alanine [cytosol]. Transport of PheLysAla, Extracellular, encoded by SLC15A1 or SLC15A2.
- H+ [extracellular] + Phenylalanyl-Lysyl-Proline [extracellular] <=> H+ [cytosol] + Phenylalanyl-Lysyl-Proline [cytosol]. Transport of PheLysPro, Extracellular, encoded by SLC15A1 or SLC15A2.
- H+ [extracellular] + Phenylalanyl-Phenylalanine [extracellular] <=> H+ [cytosol] + Phenylalanyl-Phenylalanine [cytosol]. Transport of PhePhe, Extracellular, encoded by SLC15A1 or SLC15A2.
- H+ [extracellular] + Phenylalanyl-Phenylalaninyl-Asparagine [extracellular] <=> H+ [cytosol] + Phenylalanyl-Phenylalaninyl-Asparagine [cytosol]. Transport of PhePheAsn, Extracellular, encoded by SLC15A1 or SLC15A2.
- H+ [extracellular] + Phenylalanyl-Phenylalaninyl-Threonine [extracellular] <=> H+ [cytosol] + Phenylalanyl-Phenylalaninyl-Threonine [cytosol]. Transport of PhePheThr, Extracellular, encoded by SLC15A1 or SLC15A2.
- H+ [extracellular] + Phenylalanyl-Prolyl-Arginine [extracellular] <=> H+ [cytosol] + Phenylalanyl-Prolyl-Arginine [cytosol]. Transport of PheProArg, Extracellular, encoded by SLC15A1 or SLC15A2.
- H+ [extracellular] + Phenylalanyl-Seryl-Tryptophan [extracellular] <=> H+ [cytosol] + Phenylalanyl-Seryl-Tryptophan [cytosol]. Transport of PheSerTrp, Extracellular, encoded by SLC15A1 or SLC15A2.
- H+ [extracellular] + Phenylalanyl-Threonyl-Lysine [extracellular] <=> H+ [cytosol] + Phenylalanyl-Threonyl-Lysine [cytosol]. Transport of PheThrLys, Extracellular, encoded by SLC15A1 or SLC15A2.
- H+ [extracellular] + Phenylalanyl-Tryptophanyl-Leucine [extracellular] <=> H+ [cytosol] + Phenylalanyl-Tryptophanyl-Leucine [cytosol]. Transport of PheTrpLeu, Extracellular, encoded by SLC15A1 or SLC15A2.
- H+ [extracellular] + Phenylalanyl-Tyrosine [extracellular] <=> H+ [cytosol] + Phenylalanyl-Tyrosine [cytosol]. Transport of Phetyr, Extracellular, encoded by SLC15A1 or SLC15A2.
- H+ [extracellular] + Phenylalanyl-Tyrosinyl-Glutamine [extracellular] <=> H+ [cytosol] + Phenylalanyl-Tyrosinyl-Glutamine [cytosol]. Transport of PheTyrGln, Extracellular, encoded by SLC15A1 or SLC15A2.
- H+ [extracellular] + Phenylalanyl-Tyrosinyl-Lysine [extracellular] <=> H+ [cytosol] + Phenylalanyl-Tyrosinyl-Lysine [cytosol]. Transport of PheTyrLys, Extracellular, encoded by SLC15A1 or SLC15A2.
- H+ [extracellular] + Prolyl-Arginyl-Aspartate [extracellular] <=> H+ [cytosol] + Prolyl-Arginyl-Aspartate [cytosol]. Transport of ProArgAsp, Extracellular, encoded by SLC15A1 or SLC15A2.
- H+ [extracellular] + Prolyl-Arginyl-Cysteine [extracellular] <=> H+ [cytosol] + Prolyl-Arginyl-Cysteine [cytosol]. Transport of ProArgCys, Extracellular, encoded by SLC15A1 or SLC15A2.
- H+ [extracellular] + Prolyl-Asparaginyl-Cysteine [extracellular] <=> H+ [cytosol] + Prolyl-Asparaginyl-Cysteine [cytosol]. Transport of ProAsnCys, Extracellular, encoded by SLC15A1 or SLC15A2.
- H+ [extracellular] + Prolyl-Cysteine [extracellular] <=> H+ [cytosol] + Prolyl-Cysteine [cytosol]. Transport of ProCys, Extracellular, encoded by SLC15A1 or SLC15A2.
- H+ [extracellular] + Prolyl-Glutaminyl-Proline [extracellular] <=> H+ [cytosol] + Prolyl-Glutaminyl-Proline [cytosol]. Transport of ProGlnPro, Extracellular, encoded by SLC15A1 or SLC15A2.
- H+ [extracellular] + Prolyl-Glutamatsyl-Lysine [extracellular] <=> H+ [cytosol] + Prolyl-Glutamatsyl-Lysine [cytosol]. Transport of ProGluLys, Extracellular, encoded by SLC15A1 or SLC15A2.
- H+ [extracellular] + Prolyl-Histidine [extracellular] <=> H+ [cytosol] + Prolyl-Histidine [cytosol]. Transport of ProHis, Extracellular, encoded by SLC15A1 or SLC15A2.
- H+ [extracellular] + Prolyl-Histidyl-Tyrosine [extracellular] <=> H+ [cytosol] + Prolyl-Histidyl-Tyrosine [cytosol]. Transport of ProHisTyr, Extracellular, encoded by SLC15A1 or SLC15A2.
- H+ [extracellular] + Prolyl-Leucyl-Arginine [extracellular] <=> H+ [cytosol] + Prolyl-Leucyl-Arginine [cytosol]. Transport of ProLeuArg, Extracellular, encoded by SLC15A1 or SLC15A2.
- H+ [extracellular] + Prolyl-Lysyl-Proline [extracellular] <=> H+ [cytosol] + Prolyl-Lysyl-Proline [cytosol]. Transport of ProLysPro, Extracellular, encoded by SLC15A1 or SLC15A2.
- H+ [extracellular] + Prolyl-Phenylalanine [extracellular] <=> H+ [cytosol] + Prolyl-Phenylalanine [cytosol]. Transport of ProPhe, Extracellular, encoded by SLC15A1 or SLC15A2.
- H+ [extracellular] + Prolyl-Prolyl-Arginine [extracellular] <=> H+ [cytosol] + Prolyl-Prolyl-Arginine [cytosol]. Transport of ProProArg, Extracellular, encoded by SLC15A1 or SLC15A2.
- H+ [extracellular] + Prolyl-Prolyl-Proline [extracellular] <=> H+ [cytosol] + Prolyl-Prolyl-Proline [cytosol]. Transport of ProProPro, Extracellular, encoded by SLC15A1 or SLC15A2.
- H+ [extracellular] + Prolyl-Tryptophanyl-Lysine [extracellular] <=> H+ [cytosol] + Prolyl-Tryptophanyl-Lysine [cytosol]. Transport of ProTrpLys, Extracellular, encoded by SLC15A1 or SLC15A2.
- H+ [extracellular] + Prolyl-Tryptophanyl-Threonine [extracellular] <=> H+ [cytosol] + Prolyl-Tryptophanyl-Threonine [cytosol]. Transport of ProTrpThr, Extracellular, encoded by SLC15A1 or SLC15A2.
- H+ [extracellular] + Prolyl-Valyl-Glutamine [extracellular] <=> H+ [cytosol] + Prolyl-Valyl-Glutamine [cytosol]. Transport of ProValGln, Extracellular, encoded by SLC15A1 or SLC15A2.
- H+ [extracellular] + Seryl-Arginyl-Alanine [extracellular] <=> H+ [cytosol] + Seryl-Arginyl-Alanine [cytosol]. Transport of SerArgAla, Extracellular, encoded by SLC15A1 or SLC15A2.
- H+ [extracellular] + Seryl-Arginyl-Tryptophan [extracellular] <=> H+ [cytosol] + Seryl-Arginyl-Tryptophan [cytosol]. Transport of SerArgTrp, Extracellular, encoded by SLC15A1 or SLC15A2.
- H+ [extracellular] + Seryl-Cysteinyl-Arginine [extracellular] <=> H+ [cytosol] + Seryl-Cysteinyl-Arginine [cytosol]. Transport of SerCysArg, Extracellular, encoded by SLC15A1 or SLC15A2.
- H+ [extracellular] + Seryl-Glycyl-Glutamate [extracellular] <=> H+ [cytosol] + Seryl-Glycyl-Glutamate [cytosol]. Transport of SerGlyGlu, Extracellular, encoded by SLC15A1 or SLC15A2.
- H+ [extracellular] + Seryl-Lysyl-Histidine [extracellular] <=> H+ [cytosol] + Seryl-Lysyl-Histidine [cytosol]. Transport of SerLysHis, Extracellular, encoded by SLC15A1 or SLC15A2.
- H+ [extracellular] + Seryl-Phenylalanyl-Lysine [extracellular] <=> H+ [cytosol] + Seryl-Phenylalanyl-Lysine [cytosol]. Transport of SerPheLys, Extracellular, encoded by SLC15A1 or SLC15A2.
- H+ [extracellular] + Seryl-Tryptophanyl-Histidine [extracellular] <=> H+ [cytosol] + Seryl-Tryptophanyl-Histidine [cytosol]. Transport of SerTrpHis, Extracellular, encoded by SLC15A1 or SLC15A2.
- H+ [extracellular] + Threonyl-Arginyl-Tyrosine [extracellular] <=> H+ [cytosol] + Threonyl-Arginyl-Tyrosine [cytosol]. Transport of ThrArgTyr, Extracellular, encoded by SLC15A1 or SLC15A2.
- H+ [extracellular] + Threonyl-Asparaginyl-Tyrosine [extracellular] <=> H+ [cytosol] + Threonyl-Asparaginyl-Tyrosine [cytosol]. Transport of ThrAsnTyr, Extracellular, encoded by SLC15A1 or SLC15A2.
- H+ [extracellular] + Threonyl-Glutaminyl-Glutamate [extracellular] <=> H+ [cytosol] + Threonyl-Glutaminyl-Glutamate [cytosol]. Transport of ThrGlnGlu, Extracellular, encoded by SLC15A1 or SLC15A2.
- H+ [extracellular] + Threonyl-Glutaminyl-Tyrosine [extracellular] <=> H+ [cytosol] + Threonyl-Glutaminyl-Tyrosine [cytosol]. Transport of ThrGlnTyr, Extracellular, encoded by SLC15A1 or SLC15A2.
- H+ [extracellular] + Threonyl-Histidinyl-Histidine [extracellular] <=> H+ [cytosol] + Threonyl-Histidinyl-Histidine [cytosol]. Transport of ThrHisHis, Extracellular, encoded by SLC15A1 or SLC15A2.
- H+ [extracellular] + Threonyl-Isoleucyl-Arginine [extracellular] <=> H+ [cytosol] + Threonyl-Isoleucyl-Arginine [cytosol]. Transport of ThrIleArg, Extracellular, encoded by SLC15A1 or SLC15A2.
- H+ [extracellular] + Threonyl-Methionyl-Arginine [extracellular] <=> H+ [cytosol] + Threonyl-Methionyl-Arginine [cytosol]. Transport of ThrMetArg, Extracellular, encoded by SLC15A1 or SLC15A2.
- H+ [extracellular] + Threonyl-Phenylalanyl-Arginine [extracellular] <=> H+ [cytosol] + Threonyl-Phenylalanyl-Arginine [cytosol]. Transport of ThrPheArg, Extracellular, encoded by SLC15A1 or SLC15A2.
- H+ [extracellular] + Threonyl-Seryl-Arginine [extracellular] <=> H+ [cytosol] + Threonyl-Seryl-Arginine [cytosol]. Transport of ThrSerArg, Extracellular, encoded by SLC15A1 or SLC15A2.
- H+ [extracellular] + Threonyl-Threonyl-Arginine [extracellular] <=> H+ [cytosol] + Threonyl-Threonyl-Arginine [cytosol]. Transport of ThrThrArg, Extracellular, encoded by SLC15A1 or SLC15A2.
- H+ [extracellular] + Threonyl-Tyrosyl-Methionine [extracellular] <=> H+ [cytosol] + Threonyl-Tyrosyl-Methionine [cytosol]. Transport of ThrTyrMet, Extracellular, encoded by SLC15A1 or SLC15A2.
- H+ [extracellular] + Tryptophanyl-Alanyl-Proline [extracellular] <=> H+ [cytosol] + Tryptophanyl-Alanyl-Proline [cytosol]. Transport of TrpAlaPro, Extracellular, encoded by SLC15A1 or SLC15A2.
- H+ [extracellular] + Tryptophanyl-Arginyl-Alanine [extracellular] <=> H+ [cytosol] + Tryptophanyl-Arginyl-Alanine [cytosol]. Transport of TrpArgAla, Extracellular, encoded by SLC15A1 or SLC15A2.
- H+ [extracellular] + Tryptophanyl-Aspartyl-Aspartate [extracellular] <=> H+ [cytosol] + Tryptophanyl-Aspartyl-Aspartate [cytosol]. Transport of TrpAspAsp, Extracellular, encoded by SLC15A1 or SLC15A2.
- H+ [extracellular] + Tryptophanyl-Glutaminyl-Glutamine [extracellular] <=> H+ [cytosol] + Tryptophanyl-Glutaminyl-Glutamine [cytosol]. Transport of TrpGlnGln, Extracellular, encoded by SLC15A1 or SLC15A2.
- H+ [extracellular] + Tryptophanyl-Glutamyl-Glycine [extracellular] <=> H+ [cytosol] + Tryptophanyl-Glutamyl-Glycine [cytosol]. Transport of TrpGluGly, Extracellular, encoded by SLC15A1 or SLC15A2.
- H+ [extracellular] + Tryptophanyl-Glutamyl-Leucine [extracellular] <=> H+ [cytosol] + Tryptophanyl-Glutamyl-Leucine [cytosol]. Transport of TrpGluLeu, Extracellular, encoded by SLC15A1 or SLC15A2.
- H+ [extracellular] + Tryptophanyl-Glutamyl-Proline [extracellular] <=> H+ [cytosol] + Tryptophanyl-Glutamyl-Proline [cytosol]. Transport of TrpGluPro, Extracellular, encoded by SLC15A1 or SLC15A2.
- H+ [extracellular] + Tryptophanyl-Glutamyl-Tyrosine [extracellular] <=> H+ [cytosol] + Tryptophanyl-Glutamyl-Tyrosine [cytosol]. Transport of TrpGluTyr, Extracellular, encoded by SLC15A1 or SLC15A2.
- H+ [extracellular] + Tryptophanyl-Glycyl-Leucine [extracellular] <=> H+ [cytosol] + Tryptophanyl-Glycyl-Leucine [cytosol]. Transport of TrpGlyLeu, Extracellular, encoded by SLC15A1 or SLC15A2.
- H+ [extracellular] + Tryptophanyl-Glycyl-Phenylalanine [extracellular] <=> H+ [cytosol] + Tryptophanyl-Glycyl-Phenylalanine [cytosol]. Transport of TrpGlyPhe, Extracellular, encoded by SLC15A1 or SLC15A2.
- H+ [extracellular] + Tryptophanyl-Glycyl-Valine [extracellular] <=> H+ [cytosol] + Tryptophanyl-Glycyl-Valine [cytosol]. Transport of TrpGlyVal, Extracellular, encoded by SLC15A1 or SLC15A2.
- H+ [extracellular] + Tryptophanyl-Histidyl-Methionine [extracellular] <=> H+ [cytosol] + Tryptophanyl-Histidyl-Methionine [cytosol]. Transport of TrpHisMet, Extracellular, encoded by SLC15A1 or SLC15A2.
- H+ [extracellular] + Tryptophanyl-Isoleucyl-Lysine [extracellular] <=> H+ [cytosol] + Tryptophanyl-Isoleucyl-Lysine [cytosol]. Transport of TrpIleLys, Extracellular, encoded by SLC15A1 or SLC15A2.
- H+ [extracellular] + Tryptophanyl-Isoleucyl-Tryptophan [extracellular] <=> H+ [cytosol] + Tryptophanyl-Isoleucyl-Tryptophan [cytosol]. Transport of TrpIleTrp, Extracellular, encoded by SLC15A1 or SLC15A2.
- H+ [extracellular] + Tryptophanyl-Leucyl-Valine [extracellular] <=> H+ [cytosol] + Tryptophanyl-Leucyl-Valine [cytosol]. Transport of TrpLeuVal, Extracellular, encoded by SLC15A1 or SLC15A2.
- H+ [extracellular] + Tryptophanyl-Lysine [extracellular] <=> H+ [cytosol] + Tryptophanyl-Lysine [cytosol]. Transport of TrpLys, Extracellular, encoded by SLC15A1 or SLC15A2.
- H+ [extracellular] + Tryptophanyl-Methionyl-Arginine [extracellular] <=> H+ [cytosol] + Tryptophanyl-Methionyl-Arginine [cytosol]. Transport of TrpMetArg, Extracellular, encoded by SLC15A1 or SLC15A2.
- H+ [extracellular] + Tryptophanyl-Methionyl-Valine [extracellular] <=> H+ [cytosol] + Tryptophanyl-Methionyl-Valine [cytosol]. Transport of TrpMetVal, Extracellular, encoded by SLC15A1 or SLC15A2.
- H+ [extracellular] + Tryptophanyl-Phenylalanine [extracellular] <=> H+ [cytosol] + Tryptophanyl-Phenylalanine [cytosol]. Transport of TrpPhe, Extracellular, encoded by SLC15A1 or SLC15A2.
- H+ [extracellular] + Tryptophanyl-Prolyl-Glycine [extracellular] <=> H+ [cytosol] + Tryptophanyl-Prolyl-Glycine [cytosol]. Transport of TrpProGly, Extracellular, encoded by SLC15A1 or SLC15A2.
- H+ [extracellular] + Tryptophanyl-Prolyl-Leucine [extracellular] <=> H+ [cytosol] + Tryptophanyl-Prolyl-Leucine [cytosol]. Transport of TrpProLeu, Extracellular, encoded by SLC15A1 or SLC15A2.
- H+ [extracellular] + Tryptophanyl-Prolyl-Valine [extracellular] <=> H+ [cytosol] + Tryptophanyl-Prolyl-Valine [cytosol]. Transport of TrpProVal, Extracellular, encoded by SLC15A1 or SLC15A2.
- H+ [extracellular] + Tryptophanyl-Seryl-Tyrosine [extracellular] <=> H+ [cytosol] + Tryptophanyl-Seryl-Tyrosine [cytosol]. Transport of TrpSerTyr, Extracellular, encoded by SLC15A1 or SLC15A2.
- H+ [extracellular] + Tryptophanyl-Threonyl-Glutamate [extracellular] <=> H+ [cytosol] + Tryptophanyl-Threonyl-Glutamate [cytosol]. Transport of TrpThrGlu, Extracellular, encoded by SLC15A1 or SLC15A2.
- H+ [extracellular] + Tryptophanyl-Threonyl-Isoleucine [extracellular] <=> H+ [cytosol] + Tryptophanyl-Threonyl-Isoleucine [cytosol]. Transport of TrpThrIle, Extracellular, encoded by SLC15A1 or SLC15A2.
- H+ [extracellular] + Tryptophanyl-Threonyl-Tyrosine [extracellular] <=> H+ [cytosol] + Tryptophanyl-Threonyl-Tyrosine [cytosol]. Transport of TrpThrTyr, Extracellular, encoded by SLC15A1 or SLC15A2.
- H+ [extracellular] + Tryptophanyl-Tyrosyl-Glutamine [extracellular] <=> H+ [cytosol] + Tryptophanyl-Tyrosyl-Glutamine [cytosol]. Transport of TrpTyrGln, Extracellular, encoded by SLC15A1 or SLC15A2.
- H+ [extracellular] + Tryptophanyl-Tyrosyl-Tyrosine [extracellular] <=> H+ [cytosol] + Tryptophanyl-Tyrosyl-Tyrosine [cytosol]. Transport of Trptyrtyr, Extracellular, encoded by SLC15A1 or SLC15A2.
- H+ [extracellular] + Tryptophanyl-Valyl-Aspartate [extracellular] <=> H+ [cytosol] + Tryptophanyl-Valyl-Aspartate [cytosol]. Transport of TrpValAsp, Extracellular, encoded by SLC15A1 or SLC15A2.
- H+ [extracellular] + Tyrosyl-Alanine [extracellular] <=> H+ [cytosol] + Tyrosyl-Alanine [cytosol]. Transport of TyrAla, Extracellular, encoded by SLC15A1 or SLC15A2.
- H+ [extracellular] + Tyrosyl-Alaninyl-Phenylalanine [extracellular] <=> H+ [cytosol] + Tyrosyl-Alaninyl-Phenylalanine [cytosol]. Transport of TyrAlaPhe, Extracellular, encoded by SLC15A1 or SLC15A2.
- H+ [extracellular] + Tyrosyl-Arginyl-Glutamate [extracellular] <=> H+ [cytosol] + Tyrosyl-Arginyl-Glutamate [cytosol]. Transport of TyrArgGlu, Extracellular, encoded by SLC15A1 or SLC15A2.
- H+ [extracellular] + Tyrosyl-Arginyl-Serine [extracellular] <=> H+ [cytosol] + Tyrosyl-Arginyl-Serine [cytosol]. Transport of TyrArgSer, Extracellular, encoded by SLC15A1 or SLC15A2.
- H+ [extracellular] + Tyrosyl-Aspartyl-Arginine [extracellular] <=> H+ [cytosol] + Tyrosyl-Aspartyl-Arginine [cytosol]. Transport of TyrAspArg, Extracellular, encoded by SLC15A1 or SLC15A2.
- H+ [extracellular] + Tyrosyl-Cysteinyl-Glycine [extracellular] <=> H+ [cytosol] + Tyrosyl-Cysteinyl-Glycine [cytosol]. Transport of TyrCysGly, Extracellular, encoded by SLC15A1 or SLC15A2.
- H+ [extracellular] + Tyrosyl-Cysteinyl-Threonine [extracellular] <=> H+ [cytosol] + Tyrosyl-Cysteinyl-Threonine [cytosol]. Transport of TyrCysThr, Extracellular, encoded by SLC15A1 or SLC15A2.
- H+ [extracellular] + Tyrosyl-Glutamate [extracellular] <=> H+ [cytosol] + Tyrosyl-Glutamate [cytosol]. Transport of TyrGlu, Extracellular, encoded by SLC15A1 or SLC15A2.
- H+ [extracellular] + Tyrosyl-Leucyl-Arginine [extracellular] <=> H+ [cytosol] + Tyrosyl-Leucyl-Arginine [cytosol]. Transport of TyrLeuArg, Extracellular, encoded by SLC15A1 or SLC15A2.
- H+ [extracellular] + Tyrosyl-Phenylalanyl-Tyrosine [extracellular] <=> H+ [cytosol] + Tyrosyl-Phenylalanyl-Tyrosine [cytosol]. Transport of TyrPheTyr, Extracellular, encoded by SLC15A1 or SLC15A2.
- H+ [extracellular] + Tyrosyl-Threonine [extracellular] <=> H+ [cytosol] + Tyrosyl-Threonine [cytosol]. Transport of TyrThr, Extracellular, encoded by SLC15A1 or SLC15A2.
- H+ [extracellular] + Tyrosyl-Tryptophanyl-Phenylalanine [extracellular] <=> H+ [cytosol] + Tyrosyl-Tryptophanyl-Phenylalanine [cytosol]. Transport of TyrTrpPhe, Extracellular, encoded by SLC15A1 or SLC15A2.
- H+ [extracellular] + Tyrosyl-Tyrosine [extracellular] <=> H+ [cytosol] + Tyrosyl-Tyrosine [cytosol]. Transport of Tyrtyr, Extracellular, encoded by SLC15A1 or SLC15A2.
- H+ [extracellular] + Tyrosyl-Valyl-Methionine [extracellular] <=> H+ [cytosol] + Tyrosyl-Valyl-Methionine [cytosol]. Transport of TyrValMet, Extracellular, encoded by SLC15A1 or SLC15A2.
- H+ [extracellular] + Valyl-Arginyl-Glycine [extracellular] <=> H+ [cytosol] + Valyl-Arginyl-Glycine [cytosol]. Transport of ValArgGly, Extracellular, encoded by SLC15A1 or SLC15A2.
- H+ [extracellular] + Valyl-Histidyl-Asparagine [extracellular] <=> H+ [cytosol] + Valyl-Histidyl-Asparagine [cytosol]. Transport of ValHisAsn, Extracellular, encoded by SLC15A1 or SLC15A2.
- H+ [extracellular] + Valyl-Leucyl-Phenylalanine [extracellular] <=> H+ [cytosol] + Valyl-Leucyl-Phenylalanine [cytosol]. Transport of ValLeuPhe, Extracellular, encoded by SLC15A1 or SLC15A2.
- H+ [extracellular] + Valyl-Lysyl-Tyrosine [extracellular] <=> H+ [cytosol] + Valyl-Lysyl-Tyrosine [cytosol]. Transport of ValLysTyr, Extracellular, encoded by SLC15A1 or SLC15A2.
- H+ [extracellular] + Valyl-Phenylalanyl-Arginine [extracellular] <=> H+ [cytosol] + Valyl-Phenylalanyl-Arginine [cytosol]. Transport of ValPheArg, Extracellular, encoded by SLC15A1 or SLC15A2.
- H+ [extracellular] + Valyl-Prolyl-Tryptophan [extracellular] <=> H+ [cytosol] + Valyl-Prolyl-Tryptophan [cytosol]. Transport of ValProTrp, Extracellular, encoded by SLC15A1 or SLC15A2.
- H+ [extracellular] + Valyl-Seryl-Arginine [extracellular] <=> H+ [cytosol] + Valyl-Seryl-Arginine [cytosol]. Transport of ValSerArg, Extracellular, encoded by SLC15A1 or SLC15A2.
- H+ [extracellular] + Valyl-Tryptophanyl-Phenylalanine [extracellular] <=> H+ [cytosol] + Valyl-Tryptophanyl-Phenylalanine [cytosol]. Transport of ValTrpPhe, Extracellular, encoded by SLC15A1 or SLC15A2.
- H+ [extracellular] + Valyl-Tryptophanyl-Valine [extracellular] <=> H+ [cytosol] + Valyl-Tryptophanyl-Valine [cytosol]. Transport of ValTrpVal, Extracellular, encoded by SLC15A1 or SLC15A2.
- H+ [extracellular] + Valyl-Valine [extracellular] <=> H+ [cytosol] + Valyl-Valine [cytosol]. Transport of ValVal, Extracellular, encoded by SLC15A1 or SLC15A2.
- H+ [extracellular] + Tryptophanyl-Glycyl-Aspartate [extracellular] <=> H+ [cytosol] + Tryptophanyl-Glycyl-Aspartate [cytosol]. Transport of TrpGlyAsp, Extracellular, encoded by SLC15A1 or SLC15A2.
- 2-Palmitoylglycerophosphocholine [extracellular] <=> 2-Palmitoylglycerophosphocholine [cytosol]. Transport of 2-Palmitoylglycerophosphocholine, no gene assigned.
- 1-Gamma-Linolenoyl-Cholesterol, Cholesterol-Ester (18:3, Delta 6, 9, 12) [extracellular] <=> 1-Gamma-Linolenoyl-Cholesterol, Cholesterol-Ester (18:3, Delta 6, 9, 12) [cytosol]. transport of 1-Gamma-Linolenoyl-Cholesterol (cytosol to extracellular), no gene assigned.
- 1-Gamma-Linolenoyl-Cholesterol, Cholesterol-Ester (18:3, Delta 6, 9, 12) [cytosol] <=> 1-Gamma-Linolenoyl-Cholesterol, Cholesterol-Ester (18:3, Delta 6, 9, 12) [lysosome]. transport of 1-Gamma-Linolenoyl-Cholesterol (cytosol to lysosome), no gene assigned.
- 1-Linoleoyl-Cholesterol, Cholesterol-Ester (18:2, Delta 9, 12) [extracellular] <=> 1-Linoleoyl-Cholesterol, Cholesterol-Ester (18:2, Delta 9, 12) [cytosol]. transport of 1-Linoleoyl-Cholesterol (cytosol to extracellular), no gene assigned.
- 1-Linoleoyl-Cholesterol, Cholesterol-Ester (18:2, Delta 9, 12) [cytosol] <=> 1-Linoleoyl-Cholesterol, Cholesterol-Ester (18:2, Delta 9, 12) [lysosome]. transport of 1-Linoleoyl-Cholesterol (cytosol to lysosome), no gene assigned.
- 1-Vaccenoyl-Cholesterol, Cholesterol-Ester (18:1, Delta 11) [extracellular] <=> 1-Vaccenoyl-Cholesterol, Cholesterol-Ester (18:1, Delta 11) [cytosol]. Transport of 1-Vaccenoyl-Cholesterol, Cholesterol-Ester (18:1, Delta 11), no gene assigned.
- 1-Vaccenoyl-Cholesterol, Cholesterol-Ester (18:1, Delta 11) [cytosol] <=> 1-Vaccenoyl-Cholesterol, Cholesterol-Ester (18:1, Delta 11) [lysosome]. transport of 1-Vaccenoyl-Cholesterol (cytosol to lysosome), no gene assigned.
- cholesteryl (5Z,8Z,11Z,14Z,17Z)-eicosapentaenoate [extracellular] <=> cholesteryl (5Z,8Z,11Z,14Z,17Z)-eicosapentaenoate [cytosol]. transport of 1-Timnodnoyl-Cholesterol (cytosol to extracellular), no gene assigned.
- cholesteryl (5Z,8Z,11Z,14Z,17Z)-eicosapentaenoate [cytosol] <=> cholesteryl (5Z,8Z,11Z,14Z,17Z)-eicosapentaenoate [lysosome]. transport of 1-Timnodnoyl-Cholesterol (cytosol to lysosome), no gene assigned.
- Cholesteryl Arachidonate, Cholesterol-Ester (20:4, Delta 5,8,11,14) [extracellular] <=> Cholesteryl Arachidonate, Cholesterol-Ester (20:4, Delta 5,8,11,14) [cytosol]. transport of Cholesteryl Arachidonate (cytosol to extracellular), no gene assigned.
- Cholesteryl Arachidonate, Cholesterol-Ester (20:4, Delta 5,8,11,14) [cytosol] <=> Cholesteryl Arachidonate, Cholesterol-Ester (20:4, Delta 5,8,11,14) [lysosome]. transport of Cholesteryl Arachidonate (cytosol to lysosome), no gene assigned.
- Cholesteryl Docosahexanoate, Cholesterol-Ester (22:6, Delta 4,7,10,13,16,19) [extracellular] <=> Cholesteryl Docosahexanoate, Cholesterol-Ester (22:6, Delta 4,7,10,13,16,19) [cytosol]. transport of Cholesteryl Docosahexanoate (cytosol to extracellular), no gene assigned.
- Cholesteryl Docosahexanoate, Cholesterol-Ester (22:6, Delta 4,7,10,13,16,19) [cytosol] <=> Cholesteryl Docosahexanoate, Cholesterol-Ester (22:6, Delta 4,7,10,13,16,19) [lysosome]. transport of Cholesteryl Docosahexanoate (cytosol to lysosome), no gene assigned.
- 1-Docosatetraenoyglycerophosphoethanolamine (22:4, Delta 7, 10, 13, 16) [extracellular] <=> 1-Docosatetraenoyglycerophosphoethanolamine (22:4, Delta 7, 10, 13, 16) [cytosol]. transport of 1-Docosatetraenoyglycerophosphoethanolam... (cytosol to extracellular), no gene assigned.
- Lysopc A C26:1 (Delta 5) [extracellular] <=> Lysopc A C26:1 (Delta 5) [cytosol]. Transport of Lysopc A C26:1 (Delta 5), no gene assigned.
- Lysopc A C28:1 (Delta 5) [extracellular] <=> Lysopc A C28:1 (Delta 5) [cytosol]. Transport of Lysopc A C28:1 (Delta 5), no gene assigned.
- Lysopc A C28:0 [extracellular] <=> Lysopc A C28:0 [cytosol]. Transport of Lysopc A C28:0, no gene assigned.
- 3-Hydroxy Butyryl Carnitine [extracellular] <=> 3-Hydroxy Butyryl Carnitine [cytosol]. Transport of 3-Hydroxy Butyryl Carnitine, no gene assigned. PMID 11489939, 17347912, 20157782.
- 3-Hydroxydodecanoylcarnitine [extracellular] <=> 3-Hydroxydodecanoylcarnitine [cytosol]. Transport of 3-Hydroxydodecanoylcarnitine, no gene assigned. PMID 15535801.
- 3-Hydroxydecanoylcarnitine [extracellular] <=> 3-Hydroxydecanoylcarnitine [cytosol]. Transport of 3-Hydroxydecanoylcarnitine, no gene assigned. PMID 19720082.
- 3-Hydroxyhexadecenoylcarnitine [extracellular] <=> 3-Hydroxyhexadecenoylcarnitine [cytosol]. Transport of 3-Hydroxyhexadecenoylcarnitine, no gene assigned. PMID 19720082.
- 3-Hydroxyhexadecanoylcarnitine [extracellular] <=> 3-Hydroxyhexadecanoylcarnitine [cytosol]. Transport of 3-Hydroxyhexadecanoylcarnitine, no gene assigned. PMID 19720082.
- 3-Hydroxy-Isovaleryl Carnitine [extracellular] <=> 3-Hydroxy-Isovaleryl Carnitine [cytosol]. Transport of 3-Hydroxy-Isovaleryl Carnitine, no gene assigned. PMID 19720082.
- 3-Hydroxyoctadecadienoylcarnitine [extracellular] <=> 3-Hydroxyoctadecadienoylcarnitine [cytosol]. Transport of 3-Hydroxyoctadecadienoylcarnitine, no gene assigned.